Cysteine and methionine metabolism in an organism or community that the file does not name
Subsystem of bin9.mdl (vicru93/Community-scale-metabolic-modelling-in-AD), a genome-scale metabolic model of an organism or community that the file does not name. It holds 18 reactions and 27 genes.
The model file names no subsystems; reactions are grouped by the subsystem or pathway that their identifiers have in BiGG, VMH, KEGG or MetaCyc, so a group may be only a fragment of its pathway.

1. O-acetyl-L-homoserine acetate-lyase (L-homocysteine forming) (rxn06078_c0)
   H2S2O3 + O-Acetyl-L-homoserine + trdrd => Acetate + H+ + Sulfite + Homocysteine + trdox  (cytosol)
   Genes: Bifidobacterium_thermacidophilum.CDS.668 and Bifidobacterium_thermacidophilum.CDS.100 and Bifidobacterium_thermacidophilum.CDS.704
   KEGG R02026; MetaNetX MNXR138033, MNXR95622

2. 5-Methyltetrahydropteroyltri-L-glutamate:L-homocysteine S-methyltransferase (rxn03052_c0), EC 2.1.1.14
   Homocysteine + 5-Methyltetrahydropteroyltri-L-glutamate <=> L-Methionine + Tetrahydropteroyltri-L-glutamate  (cytosol)
   Genes: Bifidobacterium_thermacidophilum.CDS.304_mRNA and Bifidobacterium_thermacidophilum.CDS.304
   Rhea 21199; KEGG R04405; MetaNetX MNXR138611, MNXR101555

3. ATP:L-methionine S-adenosyltransferase (rxn00126_c0), EC 2.5.1.6
   H2O + ATP + L-Methionine => Phosphate + PPi + S-Adenosyl-L-methionine + H+  (cytosol)
   Genes: Bifidobacterium_thermacidophilum.CDS.1465 and Bifidobacterium_thermacidophilum.CDS.1465_mRNA and Bifidobacterium_thermacidophilum.CDS.702_mRNA and Bifidobacterium_thermacidophilum.CDS.702
   Rhea 21083, 21081; KEGG R00177; MetaNetX MNXR101407

4. S-adenosyl-L-methionine carboxy-lyase [(5-deoxy-5-adenosyl)(3-aminopropyl)methylsulfonium-forming] (rxn00127_c0), EC 4.1.1.50
   S-Adenosyl-L-methionine + H+ => CO2 + S-Adenosylmethioninamine  (cytosol)
   Rhea 15984, 15982; KEGG R00178; MetaNetX MNXR95455

5. S-Adenosylmethioninamine:putrescine 3-aminopropyltransferase (rxn01406_c0), EC 2.5.1.16
   S-Adenosylmethioninamine + Putrescine => H+ + 5-Methylthioadenosine + Spermidine  (cytosol)
   Rhea 12724; KEGG R01920; MetaNetX MNXR95860

6. Methylthioadenosine methylthioribohydrolase (rxn01021_c0), EC 3.2.2.16, 3.2.2.9
   H2O + 5-Methylthioadenosine <=> Adenine + 5-Methylthio-D-ribose  (cytosol)
   Genes: Bifidobacterium_thermacidophilum.CDS.913 and Bifidobacterium_thermacidophilum.CDS.1784
   Rhea 13618, 13620; KEGG R01401; MetaNetX MNXR101744, MNXR138642

7. S-Adenosyl-L-homocysteine homocysteinylribohydrolase (rxn00143_c0), EC 3.2.2.9
   H2O + S-Adenosyl-homocysteine <=> Adenine + S-Ribosylhomocysteine  (cytosol)
   Genes: Bifidobacterium_thermacidophilum.CDS.913 and Bifidobacterium_thermacidophilum.CDS.1784
   Rhea 17808, 17806; KEGG R00194; MetaNetX MNXR95625

8. S-(5-deoxy-D-ribos-5-yl)-L-homocysteine homocysteine-lyase[(4S)-4,5-dihydroxypentan-2,3-dione-forming] (rxn14169_c0), EC 4.4.1.21
   S-Ribosylhomocysteine => Homocysteine + N-(3-Oxododecanoyl)homoserine lactone  (cytosol)
   Genes: Bifidobacterium_thermacidophilum.CDS.1658
   Rhea 17756; KEGG R01291; MetaNetX MNXR142590, MNXR138792

9. 5-Methyltetrahydrofolate:L-homocysteine S-methyltransferase (rxn00693_c0), EC 2.1.1.13
   Homocysteine + 5-Methyltetrahydrofolate => L-Methionine + Tetrahydrofolate  (cytosol)
   Rhea 11175, 11173; KEGG R00946; MetaNetX MNXR139019, MNXR141853

10. S-adenosyl-L-methionine methylthioadenosine-lyase (1-aminocyclopropane-1-carboxylate-forming) (rxn00128_c0), EC 4.4.1.14
   H+ + 5-Methylthioadenosine + 1-Aminocyclopropane-1-carboxylate => S-Adenosyl-L-methionine  (cytosol)
   Rhea 21745, 21747; KEGG R00179; MetaNetX MNXR95394

11. L-Cysteine hydrogen-sulfide-lyase (deaminating; pyruvate-forming) (rxn00566_c0), EC 4.4.1.8, 4.4.1.28, 4.4.1.1, 4.1.99.1
   H2O + L-Cysteine => NH3 + Pyruvate + H+ + H2S  (cytosol)
   Genes: Bifidobacterium_thermacidophilum.CDS.699_mRNA and Bifidobacterium_thermacidophilum.CDS.1654 and Bifidobacterium_thermacidophilum.CDS.1654_mRNA and Bifidobacterium_thermacidophilum.CDS.699
   Rhea 24932, 24934; KEGG R00782; MetaNetX MNXR96994

12. O4-succinyl-L-homoserine:hydrogen sulfide S-(3-amino-3-carboxypropyl)transferase (rxn05957_c0), EC 2.5.1.-, 2.5.1.48
   H2S + O-Succinyl-L-homoserine => Succinate + Homocysteine  (cytosol)
   Genes: Bifidobacterium_thermacidophilum.CDS.668 and Bifidobacterium_thermacidophilum.CDS.100 and Bifidobacterium_thermacidophilum.CDS.704
   Rhea 27829; KEGG R01288; MetaNetX MNXR138828, MNXR104382

13. O-acetyl-L-homoserine:hydrogen sulfide S-(3-amino-3-carboxypropyl)transferase (rxn00952_c0), EC 2.5.1.49, 4.2.99.10
   H2S + O-Acetyl-L-homoserine => Acetate + Homocysteine  (cytosol)
   Genes: Bifidobacterium_thermacidophilum.CDS.668 and Bifidobacterium_thermacidophilum.CDS.100 and Bifidobacterium_thermacidophilum.CDS.704
   Rhea 27825; KEGG R01287; MetaNetX MNXR95631, MNXR138035

14. L-Cysteine:2-oxoglutarate aminotransferase (rxn00647_c0), EC 2.6.1.3, 2.6.1.1
   2-Oxoglutarate + L-Cysteine <=> L-Glutamate + Mercaptopyruvate  (cytosol)
   Genes: Bifidobacterium_thermacidophilum.CDS.368 and Bifidobacterium_thermacidophilum.CDS.717_mRNA and Bifidobacterium_thermacidophilum.CDS.1283 and Bifidobacterium_thermacidophilum.CDS.1283_mRNA and Bifidobacterium_thermacidophilum.CDS.717 and Bifidobacterium_thermacidophilum.CDS.877 and Bifidobacterium_thermacidophilum.CDS.877_mRNA and Bifidobacterium_thermacidophilum.CDS.571 and Bifidobacterium_thermacidophilum.CDS.1870
   Rhea 17444; KEGG R00895; MetaNetX MNXR96990

15. L-Cysteate:2-oxoglutarate aminotransferase (rxn01757_c0), EC 2.6.1.1
   2-Oxoglutarate + L-Cysteate <=> L-Glutamate + 3-Sulfopyruvate  (cytosol)
   Genes: Bifidobacterium_thermacidophilum.CDS.368 and Bifidobacterium_thermacidophilum.CDS.717_mRNA and Bifidobacterium_thermacidophilum.CDS.1283 and Bifidobacterium_thermacidophilum.CDS.1283_mRNA and Bifidobacterium_thermacidophilum.CDS.717 and Bifidobacterium_thermacidophilum.CDS.877 and Bifidobacterium_thermacidophilum.CDS.877_mRNA and Bifidobacterium_thermacidophilum.CDS.571 and Bifidobacterium_thermacidophilum.CDS.1870
   KEGG R02433; MetaNetX MNXR95161

16. Succinyl-CoA:L-homoserine O-succinyltransferase (rxn01304_c0), EC 2.3.1.46
   Succinyl-CoA + L-Homoserine => CoA + O-Succinyl-L-homoserine  (cytosol)
   Genes: Bifidobacterium_thermacidophilum.CDS.845 and Bifidobacterium_thermacidophilum.CDS.845_mRNA
   Rhea 22009, 22011; KEGG R01777; MetaNetX MNXR100741

17. O-Succinyl-L-homoserine succinate-lyase (adding cysteine) (rxn15395_c0), EC 4.2.99.9, 2.5.1.48
   L-Cysteine + O-Succinyl-L-homoserine => Succinate + H+ + (2R)-2-azaniumyl-4-{[(2R)-2-azaniumyl-2-carboxylatoethyl]sulfanyl}butanoate  (cytosol)
   Genes: Bifidobacterium_thermacidophilum.CDS.668 and Bifidobacterium_thermacidophilum.CDS.100 and Bifidobacterium_thermacidophilum.CDS.704
   Rhea 20398, 20400; KEGG R03260; MetaNetX MNXR104380

18. S-Adenosyl-L-homocysteine hydrolase (rxn00141_c0), EC 3.3.1.1
   H2O + S-Adenosyl-homocysteine => Homocysteine + Adenosine  (cytosol)
   Rhea 21711; KEGG R00192; MetaNetX MNXR138021, MNXR95492